40091.23 (emmamglass/Bacterial_Pathogens_GENRE_Database): Glyoxylate and dicarboxylate metabolism
Organism: Helcococcus kunzii
4 reactions and 6 genes.
The model file names no subsystems; reactions are grouped by the subsystem or pathway that their identifiers have in BiGG, VMH, KEGG or MetaCyc, so a group may be only a fragment of its pathway.
The model names genes by KEGG entries, such as miv:C4E04_06020. These are probably homologs, not this organism's own genes.

1. Nad+ Oxidoreductase (rxn33328_c), EC 1.17.1.9, 1.2.1.2
   NAD + Formate → NADH + CO2  (cytosol)
   Genes: miv:C4E04_06020

2. Phosphoglycolate Phosphatase, Glyoxysomal (rxn35247_c), EC 3.1.3.18
   2-Phosphoglycolate + H2O → Glycolate + Phosphate  (cytosol)
   Genes: apr:Apre_0156

3. Aminomethyltransferase (rxn19763_c), EC 1.4.4.2, 1.8.1.4, 2.1.2.10
   NAD + Glycine + Tetrahydrofolate ⇌ NADH + CO2 + NH3 + 5-10-Methylenetetrahydrofolate  (cytosol)
   Genes: gsa:FOC50_05850 or csh:Closa_1168

4. 2-Keto-4-Hydroxyglutaric Aldolase (rxn18964_c), EC 4.1.3.16, 4.1.3.42
   4-Hydroxy-2-oxoglutarate ⇌ Glyoxalate + Pyruvate  (cytosol)
   Genes: cpas:Clopa_0712 or rgn:RGna_15170